Glycine, serine, alanine, and threonine metabolism in Campylobacter coli 1098
Subsystem of AGORA2 Campylobacter coli 1098, a genome-scale metabolic model of Campylobacter coli 1098, version 2.01. It holds 16 reactions and 17 genes.

1. O3-Acetyl-L-serine acetate-lyase (adding 3,4-dihydroxypyridin-1-yl)
   3,4-Dihydroxypyridine + O-Acetyl-L-serine <=> 3-(3,4-Dihydroxypyridin-1-yl)-L-alanine + Acetate + 2 H+  (cytosol)
   Genes: WP_002807490.1

2. O3-acetyl-L-serine:pyrazole 1-(2-amino-2-carboxyethyl)transferase
   O-Acetyl-L-serine + Pyrazole <=> Acetate + beta-Pyrazol-1-ylalanine + H+  (cytosol)
   Genes: kdsA [WP_002778320.1]

3. aspartate kinase, irreversible
   L-aspartate + ATP => 4-Phospho-L-aspartate + ADP  (cytosol)
   Genes: 887291.3.403.peg

4. aspartate-semialdehyde dehydrogenase, EC 1.2.1.11
   L-Aspartate 4-semialdehyde + NADP+ + phosphate <=> 4-Phospho-L-aspartate + H+ + NADPH  (cytosol)
   Genes: 887291.3.1550_2.peg
   MetaNetX MNXR832

5. choline dehydrogenase, EC 1.1.1.-, 1.1.1.1
   Choline + NAD+ => betaine aldehyde + H+ + NADH  (cytosol)
   Genes: CCO23_RS07125 or WP_002788731.1
   Rhea 33054; KEGG R08557; MetaNetX MNXR96697

6. glycine cleavage complex, EC 2.1.2.10
   S-Aminomethyldihydrolipoylprotein + 5,6,7,8-Tetrahydrofolate => Dihydrolipolprotein + 5,10-Methylenetetrahydrofolate + Ammonium  (cytosol)
   Genes: WP_002778539.1 or CCO23_RS07825
   MetaNetX MNXR82977

7. Glycine Hydroxymethyltransferase, Reversible, EC 2.1.2.1
   L-serine + 5,6,7,8-Tetrahydrofolate <=> Glycine + H2O + 5,10-Methylenetetrahydrofolate  (cytosol)
   Genes: 887291.3.977.peg
   Rhea 15484; KEGG R00945; MetaNetX MNXR100142

8. homoserine dehydrogenase (NADH), EC 1.1.1.3
   L-homoserine + NAD+ <=> L-Aspartate 4-semialdehyde + H+ + NADH  (cytosol)
   Genes: 887291.3.276.peg
   MetaNetX MNXR3044

9. homoserine dehydrogenase (NADPH), EC 1.1.1.3
   L-homoserine + NADP+ <=> L-Aspartate 4-semialdehyde + H+ + NADPH  (cytosol)
   Genes: 887291.3.276.peg
   MetaNetX MNXR3045

10. homoserine kinase, EC 2.7.1.39
   ATP + L-homoserine => ADP + H+ + O-phosphonato-L-homoserine(2-)  (cytosol)
   Genes: 887291.3.217_6.peg
   Rhea 13988; KEGG R01771; MetaNetX MNXR100737

11. Threonine Synthase, EC 4.2.3.1
   H2O + O-phosphonato-L-homoserine(2-) => phosphate + L-threonine  (cytosol)
   Genes: 887291.3.1703.peg
   KEGG R01466; MetaNetX MNXR104846

12. L-Threonine Deaminase, EC 4.3.1.19
   L-threonine => 2-Oxobutanoate + Ammonium  (cytosol)
   Genes: 887291.3.1587_1.peg
   KEGG R00996; MetaNetX MNXR104714

13. O-carbamoyl-L-serine ammonia-lyase (decarboxylating; pyruvate-forming)
   H2O + H+ + O-Carbamoyl-L-serine <=> CO2 + 2 Ammonium + Pyruvate  (cytosol)
   Genes: WP_002792794.1

14. 3-Phospho-D-glycerateNAD+ 2-oxidoreductase, EC 1.1.1.95
   3-Phospho-D-glycerate + NAD+ <=> 3-phosphonatooxypyruvate(3-) + H+ + NADH  (cytosol)
   Genes: 887291.3.360.peg
   MetaNetX MNXR4184

15. Phosphoserine Transaminase, EC 2.6.1.52
   3-phosphonatooxypyruvate(3-) + L-glutamate => 2-Oxoglutarate + O-Phospho-L-serine  (cytosol)
   Genes: 887291.3.1052_2.peg
   Rhea 14332; KEGG R04173; MetaNetX MNXR103225

16. Phosphoserine Phosphatase (L-Serine), EC 3.1.3.3
   H2O + O-Phospho-L-serine => phosphate + L-serine  (cytosol)
   Genes: 887291.3.1150_4.peg
   Rhea 21211; KEGG R00582; MetaNetX MNXR103260